Amino acids and related molecules in Halomonas elongata
Subsystem of Halomonas_elongata_ModelV4 (EnuhBlaise/Halomonas-elongata-Genome-Scale-Model), a genome-scale metabolic model of Halomonas elongata. It holds 4 reactions and 3 genes.
The model file names no subsystems; reactions are grouped by the subsystem or pathway that their identifiers have in BiGG, VMH, KEGG or MetaCyc, so a group may be only a fragment of its pathway.

- (R)-2,3-Dihydroxy-3-methylpentanoate -> H2O + R 2 Oxo 3 methylpentanoate in the cytosol. Dihydroxy acid dehydratase  2 3 dihydroxy 3 methylpentanoate, encoded by fig_6666666_879901_peg_1065.
- H2O + L-Isoleucine + NAD+ <-> H+ + NADH + Ammonium + R 2 Oxo 3 methylpentanoate in the cytosol. Isoleucine dehydrogenase (EC 1.4.1.20, 1.4.1.9), encoded by fig_6666666_879901_peg_162.
- L-Glutamate + 3-(Imidazol-4-yl)-2-oxopropyl phosphate -> 2-Oxoglutarate + H+ + L-Histidinol phosphate in the cytosol. Histidinol phosphate transaminase (EC 2.6.1.9), encoded by fig_6666666_879901_peg_1624.
- O-Succinyl-L-homoserine + Methanethiol -> H+ + L-Methionine + Succinate in the cytosol. O succinylhomoserine lyase  methanethiol (EC 4.2.99.9), no gene assigned.

Genes: fig_6666666_879901_peg_1065, fig_6666666_879901_peg_1624, fig_6666666_879901_peg_162